pyrimidine deoxyribonucleotides biosynthesis from CTP in an organism or community that the file does not name
Subsystem of MAGs_co_1366 (ParkinsonLab/ChickenGIT_modeling), a genome-scale metabolic model of an organism or community that the file does not name. It holds 35 reactions and 8 genes.

- H2O + ATP => Phosphate + H+ + ADP in the cytosol. ATP phosphohydrolase (protein-secreting) (EC 7.1.2.2, 3.6.3.14), encoded by (MAGs_co_1366_fna11_14711_16237 and MAGs_co_1366_fna11_17390_18766) or MAGs_co_1366_fna32_7445_5724 or MAGs_co_1366_fna59_6379_4676. KEGG R00086; MetaNetX MNXR96131.
- ATP + 2'-Deoxy-5-hydroxymethylcytidine-5'-diphosphate <=> ADP + 2'-Deoxy-5-hydroxymethylcytidine-5'-triphosphate in the cytosol. ATP:2'-deoxy-5-hydroxymethylcytidine-5'-diphosphate phosphotransferase (EC 2.7.4.6), encoded by MAGs_co_1366_fna60_3125_2709. KEGG R00139; MetaNetX MNXR106405.
- ATP + UDP <=> ADP + UTP in the cytosol. ATP:UDP phosphotransferase (EC 2.7.4.6), encoded by MAGs_co_1366_fna60_3125_2709. KEGG R00156; MetaNetX MNXR101935.
- H2O + UTP => Phosphate + H+ + UDP in the cytosol. UTP phosphohydrolase (EC 3.6.1.15), no gene assigned. KEGG R00159; MetaNetX MNXR101933.
- ATP + GDP <=> ADP + GTP in the cytosol. ATP:GDP phosphotransferase (EC 2.7.4.6), encoded by MAGs_co_1366_fna60_3125_2709. KEGG R00330; MetaNetX MNXR96119.
- H2O + GTP => Phosphate + H+ + GDP in the cytosol. GTP phosphohydrolase (vesicle-releasing) (EC 3.6.1.15), no gene assigned. KEGG R00335; MetaNetX MNXR102043.
- H2O + TPP => Phosphate + 2 H+ + Thiamine phosphate in the cytosol. Thiamin diphosphate phosphohydrolase (EC 3.6.1.15), no gene assigned. KEGG R00615; MetaNetX MNXR104756.
- H+ + ATP + dUMP <=> ADP + dUDP in the cytosol. ATP:dUMP phosphotransferase (EC 2.7.4.12, 2.7.4.13, 2.7.4.9), no gene assigned. KEGG R02098; MetaNetX MNXR105160.
- ATP + dUDP <=> ADP + dUTP in the cytosol. ATP:dUDP phosphotransferase (EC 2.7.4.6), encoded by MAGs_co_1366_fna60_3125_2709. KEGG R02331; MetaNetX MNXR101938.
- H2O + dUTP => Phosphate + H+ + dUDP in the cytosol. dUTP nucleotidohydrolase (EC 3.6.1.15), no gene assigned. KEGG R02330; MetaNetX MNXR102047.
- 5-10-Methylenetetrahydrofolate + dUMP => dTMP + Dihydrofolate in the cytosol. 5,10-Methylenetetrahydrofolate:dUMP C-methyltransferase (EC 2.1.1.45), encoded by MAGs_co_1366_fna5_22619_21837. KEGG R02101; MetaNetX MNXR104889.
- H+ + ATP + dTMP <=> ADP + dTDP in the cytosol. ATP:dTMP phosphotransferase (EC 2.7.4.12, 2.7.4.13, 2.7.4.9), no gene assigned. KEGG R02094; MetaNetX MNXR97804.
- ATP + dTDP <=> ADP + TTP in the cytosol. ATP:dTDP phosphotransferase (EC 2.7.4.6), encoded by MAGs_co_1366_fna60_3125_2709. KEGG R02093; MetaNetX MNXR101937.
- H2O + TTP => Phosphate + H+ + dTDP in the cytosol. NUCLEOSIDE-TRIPHOSPHATASE-RXN (EC 3.6.1.15), no gene assigned.
- 5-10-Methylenetetrahydrofolate + dUMP + FMNH2 <=> H+ + FMN + Tetrahydrofolate + dTMP in the cytosol. TMDSf (EC 2.1.1.45), encoded by MAGs_co_1366_fna5_22619_21837.
- H2O + XTP => Phosphate + H+ + XDP in the cytosol. nucleoside-triphosphatase (XTP) (EC 3.6.1.15), no gene assigned. MetaNetX MNXR102041.
- ATP + NDP <=> ADP + NTP in the cytosol. ATP:nucleoside-diphosphate phosphotransferase (EC 2.7.4.6), encoded by MAGs_co_1366_fna60_3125_2709. KEGG R00331; MetaNetX MNXR106478.
- H2O + NTP => Phosphate + H+ + NDP in the cytosol. NTP phosphohydrolase (EC 3.6.1.15), no gene assigned. KEGG R02319; MetaNetX MNXR107440.
- H2O + CTP => Phosphate + H+ + CDP in the cytosol. CTP phosphohydrolase (EC 3.6.1.15), no gene assigned. KEGG R00569; MetaNetX MNXR102045.
- ATP + CDP <=> ADP + CTP in the cytosol. ATP:CDP phosphotransferase (EC 2.7.4.6), encoded by MAGs_co_1366_fna60_3125_2709. KEGG R00570; MetaNetX MNXR101936.
- CDP + trdrd => H2O + dCDP + trdox in the cytosol. 2'-Deoxycytidine diphosphate:oxidized-thioredoxin 2'-oxidoreductase (EC 1.17.4.1), encoded by MAGs_co_1366_fna22_4118_5926 and MAGs_co_1366_fna22_5954_6967. KEGG R02024; MetaNetX MNXR104064.
- ATP + dCDP <=> ADP + dCTP in the cytosol. ATP:dCDP phosphotransferase (EC 2.7.4.6), encoded by MAGs_co_1366_fna60_3125_2709. KEGG R02326; MetaNetX MNXR101939.
- H2O + dCTP => Phosphate + H+ + dCDP in the cytosol. nucleoside triphosphate phosphohydrolase (EC 3.6.1.15), no gene assigned. MetaNetX MNXR102046.
- H2O + trdox + 2'-Deoxyribonucleoside diphosphate <=> trdrd + Ribonucleoside diphosphate in the cytosol. 2'-Deoxyribonucleoside diphosphate:oxidized-thioredoxin 2'-oxidoreductase (EC 1.17.4.1), encoded by MAGs_co_1366_fna22_4118_5926 and MAGs_co_1366_fna22_5954_6967. KEGG R04294; MetaNetX MNXR108790.
- ADP + trdrd => H2O + dADP + trdox in the cytosol. 2'-Deoxyadenosine 5'-diphosphate:oxidized-thioredoxin 2'-oxidoreductase (EC 1.17.4.1), encoded by MAGs_co_1366_fna22_4118_5926 and MAGs_co_1366_fna22_5954_6967. KEGG R02017; MetaNetX MNXR104060.
- ATP + dADP <=> ADP + dATP in the cytosol. ATP:dADP phosphotransferase (EC 2.7.4.6), encoded by MAGs_co_1366_fna60_3125_2709. KEGG R01137; MetaNetX MNXR101940.
- H2O + dATP => Phosphate + H+ + dADP in the cytosol. nucleoside triphosphate phosphohydrolase (EC 3.6.1.15), no gene assigned. MetaNetX MNXR102042.
- GDP + trdrd => H2O + dGDP + trdox in the cytosol. 2'-Deoxyguanosine 5'-diphosphate:oxidized-thioredoxin 2'-oxidoreductase (EC 1.17.4.1), encoded by MAGs_co_1366_fna22_4118_5926 and MAGs_co_1366_fna22_5954_6967. KEGG R02019; MetaNetX MNXR104062.
- ATP + dGDP <=> ADP + dGTP in the cytosol. ATP:dGDP phosphotransferase (EC 2.7.4.6), encoded by MAGs_co_1366_fna60_3125_2709. KEGG R01857; MetaNetX MNXR96118.
- H2O + dGTP => Phosphate + H+ + dGDP in the cytosol. nucleoside triphosphate phosphohydrolase (EC 3.6.1.15), no gene assigned. MetaNetX MNXR102044.
- UDP + trdrd => H2O + dUDP + trdox in the cytosol. 2'-Deoxyuridine 5'-diphosphate:oxidized-thioredoxin 2'-oxidoreductase (EC 1.17.4.1), encoded by MAGs_co_1366_fna22_4118_5926 and MAGs_co_1366_fna22_5954_6967. KEGG R02018; MetaNetX MNXR104066.
- H2O + ITP => Phosphate + H+ + IDP in the cytosol. ITP phosphohydrolase (EC 3.6.1.15), no gene assigned. KEGG R00719; MetaNetX MNXR100892.
- ATP + IDP <=> ADP + ITP in the cytosol. ATP:IDP phosphotransferase (EC 2.7.4.6), encoded by MAGs_co_1366_fna60_3125_2709. KEGG R00722; MetaNetX MNXR101941.
- ATP + dIDP <=> ADP + dITP in the cytosol. ATP:dIDP phosphotransferase (EC 2.7.4.6), encoded by MAGs_co_1366_fna60_3125_2709. KEGG R03530; MetaNetX MNXR101934.
- H2O + dITP => Phosphate + H+ + dIDP in the cytosol. nucleoside-triphosphatase (dITP) (EC 3.6.1.15), no gene assigned.

Genes: MAGs_co_1366_fna11_14711_16237, MAGs_co_1366_fna11_17390_18766, MAGs_co_1366_fna32_7445_5724, MAGs_co_1366_fna59_6379_4676, MAGs_co_1366_fna60_3125_2709, MAGs_co_1366_fna5_22619_21837, MAGs_co_1366_fna22_4118_5926, MAGs_co_1366_fna22_5954_6967